Cell Envelope Biosynthesis in an organism or community that the file does not name
Subsystem of SRR9220035.asm1 (Gibbons-Lab/2021_microbiome_course_data), a genome-scale metabolic model of an organism or community that the file does not name. It holds 48 reactions and 25 genes.
The model file names no subsystems; reactions are grouped by the subsystem or pathway that their identifiers have in BiGG, VMH, KEGG or MetaCyc, so a group may be only a fragment of its pathway.

1. D-alanine-D-alanine ligase (reversible), EC 6.3.2.4
   2 D-Alanine + ATP <-> ADP + D-Alanyl-D-alanine + H+ + Phosphate  (cytosol)
   Genes: k141_31_1116

2. UDP-N-acetylmuramoyl-L-alanyl-D-glutamyl-meso-2,6-diaminopimeloyl-D-alanyl-D-alanine synthetase, EC 6.3.2.10
   D-Alanyl-D-alanine + ATP + UDP-N-acetylmuramoyl-L-alanyl-D-gamma-glutamyl-meso-2,6-diaminopimelate -> ADP + H+ + Phosphate + UDP-N-acetylmuramoyl-L-alanyl-D-glutamyl-meso-2,6-diaminopimeloyl-D-alanyl-D-alanine  (cytosol)
   Genes: k141_31_78

3. Phospho-N-acetylmuramoyl-pentapeptide-transferase (meso-2,6-diaminopimelate), EC 2.7.8.13
   Undecaprenyl phosphate + UDP-N-acetylmuramoyl-L-alanyl-D-glutamyl-meso-2,6-diaminopimeloyl-D-alanyl-D-alanine -> Undecaprenyl-diphospho-N-acetylmuramoyl-L-alanyl-D-glutamyl-meso-2,6-diaminopimeloyl-D-alanyl-D-alanine + UMP  (cytosol)
   Genes: k141_31_79

4. UDP-N-acetylglucosamine-N-acetylmuramyl-(pentapeptide)pyrophosphoryl-undecaprenol N-acetylglucosamine transferase, EC 2.4.1.227
   UDP-N-acetyl-D-glucosamine + Undecaprenyl-diphospho-N-acetylmuramoyl-L-alanyl-D-glutamyl-meso-2,6-diaminopimeloyl-D-alanyl-D-alanine -> H+ + Undecaprenyl-diphospho-N-acetylmuramoyl-(N-acetylglucosamine)-L-ala-D-glu-meso-2,6-diaminopimeloyl-D-ala-D-ala + UDP  (cytosol)
   Genes: k141_31_82

5. Fatty-acid-CoA ligase (decanoate transport via vectoral Co-A coupling)
   ATP [cytosol] + CoA [cytosol] + Decanoate (n-C10:0) [periplasm] + H+ [periplasm] -> AMP [cytosol] + Decanoyl-CoA (n-C10:0CoA) [cytosol] + H+ [cytosol] + Diphosphate [cytosol]
   Genes: k141_31_408 or k141_31_522

6. Fatty-acid-CoA thioesterase (decanoate), EC 3.1.2.2
   Decanoyl-CoA (n-C10:0CoA) + H2O -> CoA + Decanoate (n-C10:0) + H+  (cytosol)
   Genes: k141_31_872

7. Fatty-acid-CoA ligase (dodecanoate transport via vectoral Co-A coupling)
   ATP [cytosol] + CoA [cytosol] + Dodecanoate (n-C12:0) [periplasm] + H+ [periplasm] -> AMP [cytosol] + Dodecanoyl-CoA (n-C12:0CoA) [cytosol] + H+ [cytosol] + Diphosphate [cytosol]
   Genes: k141_31_408 or k141_31_522

8. Fatty-acid-CoA thioesterase (dodecanoate), EC 3.1.2.2
   Dodecanoyl-CoA (n-C12:0CoA) + H2O -> CoA + Dodecanoate (n-C12:0) + H+  (cytosol)
   Genes: k141_31_872

9. Acyl-[acyl-carrier-protein] synthetase  (n-C12:0), EC 6.2.1.
   Acyl carrier protein + ATP + Dodecanoate (n-C12:0) -> AMP + Dodecanoyl-ACP (n-C12:0ACP) + Diphosphate  (cytosol)
   Genes: k141_13_136

10. Fatty-acyl-ACP hydrolase, EC 3.1.2.21
   Dodecanoyl-ACP (n-C12:0ACP) + H2O -> Acyl carrier protein + Dodecanoate (n-C12:0) + H+  (cytosol)
   Genes: k141_31_1052

11. Acyl-[acyl-carrier-protein] synthetase  (n-C14:1), EC 6.2.1.20
   Acyl carrier protein + ATP + Tetradecenoate (n-C14:1) -> AMP + Diphosphate + Cis-tetradec-7-enoyl-[acyl-carrier protein] (n-C14:1)  (cytosol)
   Genes: k141_13_136

12. Fatty-acyl-ACP hydrolase, EC 3.1.2.14
   H2O + Cis-tetradec-7-enoyl-[acyl-carrier protein] (n-C14:1) -> Acyl carrier protein + H+ + Tetradecenoate (n-C14:1)  (cytosol)
   Genes: k141_31_1052

13. Acyl-[acyl-carrier-protein] synthetase  (n-C16:1)
   Acyl carrier protein + ATP + Hexadecenoate (n-C16:1) -> AMP + Cis-hexadec-9-enoyl-[acyl-carrier protein] (n-C16:1) + Diphosphate  (cytosol)
   Genes: k141_13_136

14. Fatty-acyl-ACP hydrolase, EC 3.1.2.14
   H2O + Cis-hexadec-9-enoyl-[acyl-carrier protein] (n-C16:1) -> Acyl carrier protein + H+ + Hexadecenoate (n-C16:1)  (cytosol)
   Genes: k141_31_1052

15. Acyl-[acyl-carrier-protein] synthetase  (n-C8:0), EC 6.2.1.
   Acyl carrier protein + ATP + Octanoate (n-C8:0) -> AMP + Octanoyl-ACP (n-C8:0ACP) + Diphosphate  (cytosol)
   Genes: k141_13_136

16. Fatty-acyl-ACP hydrolase, EC 3.1.2.21
   H2O + Octanoyl-ACP (n-C8:0ACP) -> Acyl carrier protein + H+ + Octanoate (n-C8:0)  (cytosol)

17. Fatty-acid-CoA ligase (tetradecanoate transport via vectoral Co-A coupling)
   ATP [cytosol] + CoA [cytosol] + H+ [periplasm] + Tetradecanoate (n-C14:0) [periplasm] -> AMP [cytosol] + H+ [cytosol] + Diphosphate [cytosol] + Tetradecanoyl-CoA (n-C14:0CoA) [cytosol]
   Genes: k141_31_408 or k141_31_522

18. Fatty-acid-CoA thioesterase (tetradecanoate), EC 3.1.2.2
   H2O + Tetradecanoyl-CoA (n-C14:0CoA) -> CoA + H+ + Tetradecanoate (n-C14:0)  (cytosol)
   Genes: k141_31_872

19. Fatty-acid-CoA ligase (tetradecenoate transport via vectoral Co-A coupling)
   ATP [cytosol] + CoA [cytosol] + H+ [periplasm] + Tetradecenoate (n-C14:1) [periplasm] -> AMP [cytosol] + H+ [cytosol] + Diphosphate [cytosol] + Tetradecenoyl-CoA (n-C14:1CoA) [cytosol]
   Genes: k141_31_408 or k141_31_522

20. Fatty-acid-CoA thioesterase (tetradecenoate)
   H2O + Tetradecenoyl-CoA (n-C14:1CoA) -> CoA + H+ + Tetradecenoate (n-C14:1)  (cytosol)
   Genes: k141_31_872

21. Fatty-acid-CoA ligase (hexadecanoate transport via vectoral Co-A coupling)
   ATP [cytosol] + CoA [cytosol] + H+ [periplasm] + Hexadecanoate (n-C16:0) [periplasm] -> AMP [cytosol] + H+ [cytosol] + Palmitoyl-CoA (n-C16:0CoA) [cytosol] + Diphosphate [cytosol]
   Genes: k141_31_408 or k141_31_522

22. Fatty-acid-CoA thioesterase (hexadecanoate), EC 3.1.2.2, 3.1.2.22
   H2O + Palmitoyl-CoA (n-C16:0CoA) -> CoA + H+ + Hexadecanoate (n-C16:0)  (cytosol)
   Genes: k141_31_872

23. Fatty-acid-CoA ligase (hexadecenoate transport via vectoral Co-A coupling)
   ATP [cytosol] + CoA [cytosol] + H+ [periplasm] + Hexadecenoate (n-C16:1) [periplasm] -> AMP [cytosol] + H+ [cytosol] + Hexadecenoyl-CoA (n-C16:1CoA) [cytosol] + Diphosphate [cytosol]
   Genes: k141_31_408 or k141_31_522

24. Fatty-acid-CoA thioesterase (hexadecenoate)
   H2O + Hexadecenoyl-CoA (n-C16:1CoA) -> CoA + H+ + Hexadecenoate (n-C16:1)  (cytosol)
   Genes: k141_31_872

25. Fatty-acid-CoA ligase (octadecanoate transport via vectoral Co-A coupling)
   ATP [cytosol] + CoA [cytosol] + H+ [periplasm] + Octadecanoate (n-C18:0) [periplasm] -> AMP [cytosol] + H+ [cytosol] + Diphosphate [cytosol] + Stearoyl-CoA (n-C18:0CoA) [cytosol]
   Genes: k141_31_408 or k141_31_522

26. Fatty-acid-CoA thioesterase (octadecanoate), EC 3.1.2.2
   H2O + Stearoyl-CoA (n-C18:0CoA) -> CoA + H+ + Octadecanoate (n-C18:0)  (cytosol)
   Genes: k141_31_872

27. Fatty-acid-CoA ligase (octadecenoate transport via vectoral Co-A coupling)
   ATP [cytosol] + CoA [cytosol] + H+ [periplasm] + Octadecenoate (n-C18:1) [periplasm] -> AMP [cytosol] + H+ [cytosol] + Octadecenoyl-CoA (n-C18:1CoA) [cytosol] + Diphosphate [cytosol]
   Genes: k141_31_408 or k141_31_522

28. Fatty-acid-CoA thioesterase (octadecenoate)
   H2O + Octadecenoyl-CoA (n-C18:1CoA) -> CoA + H+ + Octadecenoate (n-C18:1)  (cytosol)
   Genes: k141_31_872

29. Fatty-acid-CoA ligase (hexanoate transport via vectoral Co-A coupling)
   ATP [cytosol] + CoA [cytosol] + H+ [periplasm] + Hexanoate (n-C6:0) [periplasm] -> AMP [cytosol] + H+ [cytosol] + Hexanoyl-CoA (n-C6:0CoA) [cytosol] + Diphosphate [cytosol]
   Genes: k141_31_408 or k141_31_522

30. Fatty-acid-CoA thioesterase (hexanoate)
   H2O + Hexanoyl-CoA (n-C6:0CoA) -> CoA + H+ + Hexanoate (n-C6:0)  (cytosol)
   Genes: k141_31_872

31. Fatty-acid-CoA ligase (octanoate transport via vectoral Co-A coupling)
   ATP [cytosol] + CoA [cytosol] + H+ [periplasm] + Octanoate (n-C8:0) [periplasm] -> AMP [cytosol] + H+ [cytosol] + Octanoyl-CoA (n-C8:0CoA) [cytosol] + Diphosphate [cytosol]
   Genes: k141_31_408 or k141_31_522

32. Fatty-acid-CoA thioesterase (octanoate)
   H2O + Octanoyl-CoA (n-C8:0CoA) -> CoA + H+ + Octanoate (n-C8:0)  (cytosol)
   Genes: k141_31_872

33. Glucosamine-1-phosphate N-acetyltransferase, EC 2.3.1.157, 2.3.1.4
   Acetyl-CoA + D-Glucosamine 1-phosphate -> N-Acetyl-D-glucosamine 1-phosphate + CoA + H+  (cytosol)
   Genes: k141_31_402

34. UDP-N-acetylglucosamine diphosphorylase, EC 2.7.7.23
   N-Acetyl-D-glucosamine 1-phosphate + H+ + UTP -> Diphosphate + UDP-N-acetyl-D-glucosamine  (cytosol)
   Genes: k141_31_402

35. UDP-N-acetylglucosamine 1-carboxyvinyltransferase, EC 2.5.1.7
   Phosphoenolpyruvate + UDP-N-acetyl-D-glucosamine -> Phosphate + UDP-N-acetyl-3-O-(1-carboxyvinyl)-D-glucosamine  (cytosol)
   Genes: k141_31_1119

36. UDP-N-acetylenolpyruvoylglucosamine reductase, EC 1.3.1.98
   H+ + NADPH + UDP-N-acetyl-3-O-(1-carboxyvinyl)-D-glucosamine -> NADP+ + UDP-N-acetylmuramate  (cytosol)
   Genes: k141_31_1013

37. UDP-N-acetylmuramoyl-L-alanine synthetase, EC 6.3.2.8
   L-Alanine + ATP + UDP-N-acetylmuramate -> ADP + H+ + Phosphate + UDP-N-acetylmuramoyl-L-alanine  (cytosol)
   Genes: k141_31_1203 or k141_31_83

38. UDP-N-acetylmuramoyl-L-alanyl-D-glutamate synthetase, EC 6.3.2.9
   ATP + D-Glutamate + UDP-N-acetylmuramoyl-L-alanine -> ADP + H+ + Phosphate + UDP-N-acetylmuramoyl-L-alanyl-D-glutamate  (cytosol)
   Genes: k141_31_80

39. UDP-N-acetylmuramoyl-L-alanyl-D-glutamyl-meso-2,6-diaminopimelate synthetase, EC 6.3.2.13
   Meso-2,6-Diaminoheptanedioate + ATP + UDP-N-acetylmuramoyl-L-alanyl-D-glutamate -> ADP + H+ + Phosphate + UDP-N-acetylmuramoyl-L-alanyl-D-gamma-glutamyl-meso-2,6-diaminopimelate  (cytosol)
   Genes: k141_31_78 or k141_31_80 or k141_31_97

40. UTP-glucose-1-phosphate uridylyltransferase (irreversible), EC 2.7.7.64, 2.7.7.9
   D-Glucose 1-phosphate + H+ + UTP -> Diphosphate + UDPglucose  (cytosol)
   Genes: k141_13_223 or k141_31_328

41. Glutamine-fructose-6-phosphate transaminase, EC 2.6.1.16
   D-Fructose 6-phosphate + L-Glutamine -> D-Glucosamine 6-phosphate + L-Glutamate  (cytosol)
   Genes: k141_31_760 or k141_31_817

42. Phosphoglucosamine mutase, EC 5.4.2.10
   D-Glucosamine 1-phosphate <-> D-Glucosamine 6-phosphate  (cytosol)
   Genes: k141_13_3

43. Glutamate racemase, EC 5.1.1.3
   D-Glutamate <-> L-Glutamate  (cytosol)
   Genes: k141_31_2

44. Mannose-1-phosphate guanylyltransferase (GDP), EC 2.7.7.22
   GDP + H+ + D-Mannose 1-phosphate -> GDP-D-mannose + Phosphate  (cytosol)
   Genes: k141_31_530

45. GDP-mannose mannosyl hydrolase
   GDP-D-mannose + H2O -> GDP + H+ + D-Mannose  (cytosol)

46. Myo-inositol 1-phosphatase, EC 3.1.3.25
   H2O + 1D-myo-Inositol 1-phosphate -> Myo-Inositol + Phosphate  (cytosol)
   Genes: k141_31_731

47. Undecaprenyl-diphosphatase
   H2O + Undecaprenyl diphosphate -> H+ + Phosphate + Undecaprenyl phosphate  (cytosol)
   Genes: k141_31_340

48. Undecaprenyl-diphosphatase (periplasm)
   H2O + Undecaprenyl diphosphate -> H+ + Phosphate + Undecaprenyl phosphate  (extracellular space)
   Genes: k141_31_340